Vitamin B6 metabolism in Acinetobacter baumannii strain 470.773
Subsystem of iCN718 strain model 470.773, a genome-scale metabolic model of Acinetobacter baumannii strain 470.773. It holds 11 reactions and 7 genes.

1. Erythrose 4-phosphate dehydrogenase (E4PD), EC 1.2.1.72
   D-Erythrose 4-phosphate + H2O + NAD+ <-> 4-Phospho-D-erythronate + 2 H+ + NADH  (cytosol)
   Genes: ABAYE2594

2. Erythronate 4-phosphate (4per) dehydrogenase (PERD), EC 1.1.1.290
   4-Phospho-D-erythronate + NAD+ <-> H+ + NADH + 2-Oxo-3-hydroxy-4-phosphobutanoate  (cytosol)
   Genes: ABAYE0853

3. O-Phospho-4-hydroxy-L-threonine:2-oxoglutarate aminotransferase (OHPBAT), EC 2.6.1.52
   L-Glutamate + 2-Oxo-3-hydroxy-4-phosphobutanoate <-> 2-Oxoglutarate + O-Phospho-4-hydroxy-L-threonine  (cytosol)
   Genes: ABAYE0877

4. 4-Hydroxy-L-threonine synthase (4HTHRS), EC 4.2.3, 4.2.3.1
   H2O + O-Phospho-4-hydroxy-L-threonine -> 4-Hydroxy-L-threonine + Phosphate  (cytosol)
   Genes: ABAYE3531

5. HT44D
   H+ + NAD+ + O-Phospho-4-hydroxy-L-threonine -> 3-Amino-2-oxopropyl phosphate + CO2 + NADH  (cytosol)
   Genes: ABAYE0489

6. P5PSDP
   3-Amino-2-oxopropyl phosphate + 1-deoxy-D-xylulose 5-phosphate + NAD+ -> CO2 + 2 H2O + H+ + NADH + Pyridoxine 5'-phosphate + Phosphate  (cytosol)
   Genes: ABAYE0945

7. Pyridoxine 5'-phosphate oxidase (PDX5POi), EC 1.4.3.5
   O2 + Pyridoxine 5'-phosphate -> Hydrogen peroxide + Pyridoxal 5'-phosphate  (cytosol)
   Genes: ABAYE0168

8. Pyridoxal 5-phosphate phosphatase (PYDXPP), EC 3.1.3.74
   H2O + Pyridoxal 5'-phosphate -> Phosphate + Pyridoxal  (cytosol)

9. Pyridoxine oxidase (PYDXNO), EC 1.1.3.12, 1.4.3.5
   O2 + Pyridoxine <-> Hydrogen peroxide + Pyridoxal  (cytosol)
   Genes: ABAYE0168

10. Pyridoxal oxidase (PYDXO), EC 1.4.3.5
   2 H2O + Ammonium + 0.5 O2 + Pyridoxal <-> 2 Hydrogen peroxide + Pyridoxamine  (cytosol)
   Genes: ABAYE0168

11. Pyridoxamine 5'-phosphate oxidase (PYAM5PO), EC 1.4.3.5
   H2O + O2 + Pyridoxamine 5'-phosphate -> Hydrogen peroxide + Ammonium + Pyridoxal 5'-phosphate  (cytosol)
   Genes: ABAYE0168

Genes: ABAYE2594, ABAYE0853, ABAYE0877, ABAYE3531, ABAYE0168, ABAYE0489, ABAYE0945